seed.pwy438 in an organism or community that the file does not name
Subsystem of Methanothermobacter_A_sp_ (MetabioinfomicsLab/Sanguineti_2025_code), a genome-scale metabolic model of an organism or community that the file does not name. It holds 5 reactions and 2 genes.

reaction | equation | compartment | EC | gene rule | PMID
UTP:ammonia ligase(ADP-forming) | ATP + NH3 + UTP => 2 H+ + ADP + Phosphate + CTP | cytosol | 6.3.4.2 | mca_mca_bin_63425_contig_153007_7337_5754 | -
UTP:L-glutamine amido-ligase (ADP-forming) | H2O + ATP + L-Glutamine + UTP => 2 H+ + ADP + Phosphate + L-Glutamate + CTP | cytosol | 6.3.4.2 | mca_mca_bin_63425_contig_153007_7337_5754 | -
Cytosine aminohydrolase | H+ + H2O + Cytosine => NH3 + Uracil | cytosol | 3.5.4.1 | mca_mca_bin_63425_contig_76479_2124_3569 | -
5-Methylcytosine aminohydrolase | H+ + H2O + 5-Methylcytosine => NH3 + Thymine | cytosol | 3.5.4.1 | mca_mca_bin_63425_contig_76479_2124_3569 | -
Creatinine iminohydrolase | H+ + H2O + Creatinine => NH3 + N-Methylhydantoin | cytosol | 3.5.4.1 | mca_mca_bin_63425_contig_76479_2124_3569 | -